Glycine, serine and threonine metabolism in an organism or community that the file does not name
Subsystem of lane121s003979_bin.1.s (franciscozorrilla/soil_auxo), a genome-scale metabolic model of an organism or community that the file does not name. It holds 5 reactions and 2 genes.
The model file names no subsystems; reactions are grouped by the subsystem or pathway that their identifiers have in BiGG, VMH, KEGG or MetaCyc, so a group may be only a fragment of its pathway.

- Glycine + H+ + Succinyl-CoA <-> 5-Amino-4-oxopentanoate + CO2 + CoA in the cytosol. ALAS, no gene assigned.
- Choline + NADP+ -> Betaine aldehyde + H+ + NADPH in the cytosol. CHOLD3, no gene assigned.
- Betaine aldehyde + H2O + NAD+ -> Glycine betaine + 2 H+ + NADH in the cytosol. Betaine-aldehyde dehydrogenase (EC 1.2.1.8), encoded by NODE_2_length_434209_cov_115_571879_103.
- Glycine + H+ + Lipoylprotein S2X -> S Aminomethyldihydrolipoylprotein CH6NS2X + CO2 in the cytosol. Glycine-cleavage complex (EC 1.4.4.2), encoded by NODE_1_length_1346747_cov_118_252067_843.
- Hydrogen sulfide + L-Serine <-> L-Cysteine + H2O in the cytosol. L-cysteine (EC 4.2.1.22, 4.4.1.1), no gene assigned.